NT5068 (franciscozorrilla/melanie_screen_GEMs): Glutamate metabolism
Organism: an organism or community that the file does not name
7 reactions and 12 genes.
The model file names no subsystems; reactions are grouped by the subsystem or pathway that their identifiers have in BiGG, VMH, KEGG or MetaCyc, so a group may be only a fragment of its pathway.

- ATP + L-Glutamate + Ammonium → ADP + L-Glutamine + H+ + Phosphate in the cytosol. Glutamine synthetase (EC 6.3.1.2), encoded by NZ_CP019962_1_1130 or NZ_CP019962_1_1137.
- L-Glutamine + H2O → L-Glutamate + Ammonium in the cytosol. Glutaminase (EC 6.3.5.5), encoded by NZ_CP019962_1_3737.
- L-Glutamate + H+ → 4-Aminobutanoate + CO2 in the cytosol. Glutamate Decarboxylase (EC 4.1.1.15), encoded by NZ_CP019962_1_2492.
- L-Glutamate + H2O + NAD+ → 2-Oxoglutarate + H+ + NADH + Ammonium in the cytosol. Glutamate dehydrogenase  NAD (EC 1.4.1.4), encoded by NZ_CP019962_1_2533 or NZ_CP019962_1_897.
- L-Glutamate + H2O + NADP+ ⇌ 2-Oxoglutarate + H+ + NADPH + Ammonium in the cytosol. Glutamate dehydrogenase (NADP) (EC 1.4.1.4), encoded by NZ_CP019962_1_897.
- 2-Oxoglutarate + L-Glutamine + H+ + NADH → 2 L-Glutamate + NAD+ in the cytosol. Glutamate synthase  NADH2 (EC 1.4.1.14), encoded by NZ_CP019962_1_1131 and NZ_CP019962_1_1132 and NZ_CP019962_1_1134 and NZ_CP019962_1_1135 and NZ_CP019962_1_1136.
- 2-Oxoglutarate + L-Glutamine + H+ + NADPH → 2 L-Glutamate + NADP+ in the cytosol. Glutamate synthase (NADPH) (EC 1.4.1.13), encoded by NZ_CP019962_1_1132 or (NZ_CP019962_1_1132 and NZ_CP019962_1_2015).

Genes: NZ_CP019962_1_1130, NZ_CP019962_1_1137, NZ_CP019962_1_2492, NZ_CP019962_1_2533, NZ_CP019962_1_897, NZ_CP019962_1_3737, NZ_CP019962_1_1131, NZ_CP019962_1_1132, NZ_CP019962_1_1134, NZ_CP019962_1_1135, NZ_CP019962_1_1136, NZ_CP019962_1_2015